L-isoleucine biosynthesis II in an organism or community that the file does not name
Subsystem of Generated by homology with MetaCyc database (JunGeng/Microbiota-D3), a genome-scale metabolic model of an organism or community that the file does not name. It holds 5 reactions and 9 genes.

1. 2,3-dihydroxy-3-methylvalerate hydro-lyase;(R)-2,3-dihydroxy-3-methylpentanoate dehydratase;dihydroxy-acid dehydratase, EC 4.2.1.9
   (R)-2,3-dihydroxy-3-methylpentanoate => (S)-3-methyl-2-oxopentanoate + H2O  (system)
   Genes: WP_008117589.1 or WP_022360970.1

2. (R)-2-methylmalate hydro-lyase (2-methylmaleate-forming), EC 4.2.1.35
   (R)-citramalate <=> citraconate + H2O  (system)
   Genes: WP_008121117.1 or WP_008121123.1 or WP_022362276.1

3. beta-methyl-D-malate hydro-lyase (2-methylmaleate-forming)
   citraconate + H2O => (2R,3S)-3-methylmalate  (system)
   Genes: WP_008121117.1 or WP_008121123.1 or WP_022362276.1

4. 3-methylmalate dehydrogenase;beta-methyl-D-malate dehydrogenase
   (2R,3S)-3-methylmalate + NAD+ => 2-oxobutanoate + CO2 + NADH  (system)
   Genes: WP_008119765.1

5. (S)-2-aceto-2-hydroxybutanoate synthase;acetohydroxybutanoate synthase;pyruvate:2-oxobutanoate acetaldehydetransferase (decarboxylating), EC 2.2.1.6
   2-oxobutanoate + H+ + pyruvate => (S)-2-aceto-2-hydroxybutanoate + CO2  (system)
   Genes: WP_008116208.1 or WP_022360840.1 or WP_040893227.1